Starch and sucrose metabolism in Lactobacillus johnsonii
Subsystem of Lactobacillus johnsonii strain W1 (Tjmoutinho/Lactobacillus), a genome-scale metabolic model of Lactobacillus johnsonii. It holds 9 reactions and 7 genes.
The model file names no subsystems; reactions are grouped by the subsystem or pathway that their identifiers have in BiGG, VMH, KEGG or MetaCyc, so a group may be only a fragment of its pathway.

1. alpha,alpha-Trehalose:orthophosphate beta-D-glucosyltransferase, EC 2.4.1.64
   Phosphate + TRHL ⇌ D-Glucose + beta-D-Glucose 1-phosphate  (cytosol)
   Genes: 33959_._153_._peg_._392

2. Maltose:phosphate 1-beta-D-glucosyltransferase, EC 2.4.1.8
   Phosphate + Maltose ⇌ D-Glucose + beta-D-Glucose 1-phosphate  (cytosol)
   Genes: 33959_._153_._peg_._392

3. alpha,alpha-Trehalose-6-phosphate phosphoglucohydrolase, EC 3.2.1.122, 3.2.1.93
   H2O + Trehalose 6-phosphate ⇌ D-Glucose + D-glucose-6-phosphate  (cytosol)
   Genes: 33959_._153_._peg_._718

4. Maltodextrin glucosidase (maltotriose), EC 2.4.1.8, 3.2.1.20
   H2O + Amylotriose ⇌ D-Glucose + Maltose  (cytosol)
   Genes: 33959_._153_._peg_._394

5. maltose glucohydrolase, EC 3.2.1.20
   H2O + Maltose → 2 D-Glucose  (cytosol)
   Genes: 33959_._153_._peg_._394 or 33959_._153_._peg_._1134

6. beta-D-Glucose 1-phosphate 1,6-phosphomutase, EC 5.4.2.6
   beta-D-Glucose 1-phosphate ⇌ beta-D-Glucose 6-phosphate  (cytosol)
   Genes: 33959_._153_._peg_._391 or 33959_._153_._peg_._391

7. cellobiose glucohydrolase, EC 3.2.1.21
   H2O + CELB → 2 beta-D-Glucose  (cytosol)
   Genes: 33959_._153_._peg_._411

8. 3-phospho-D-glyceroyl-phosphate:alpha-D-glucose-1-phosphate 6-phosphotransferase, EC 2.7.1.106
   H+ + Glucose-1-phosphate + 1,3-Bisphospho-D-glycerate ⇌ 3-Phosphoglycerate + alpha-D-glucose-1,6-biphosphate  (cytosol)
   Genes: 33959_._153_._peg_._229

9. cellobiose glucohydrolase, EC 3.2.1.21, 3.2.1.74
   H2O + CELB → 2 D-Glucose  (cytosol)
   Genes: 33959_._153_._peg_._411

Genes: 33959_._153_._peg_._394, 33959_._153_._peg_._1134, 33959_._153_._peg_._392, 33959_._153_._peg_._411, 33959_._153_._peg_._229, 33959_._153_._peg_._391, 33959_._153_._peg_._718